One subsystem of Pseudomonas_aeruginosa_RSW15_SEED_model (liaochen1988/Source_code_for_Pseudomonas_Metabolomics_Paper), a genome-scale metabolic model of Pseudomonas aeruginosa: 3 reactions and 1 gene.
The model file names no subsystems; reactions are grouped by the subsystem or pathway that their identifiers have in BiGG, VMH, KEGG or MetaCyc, so a group may be only a fragment of its pathway.

- 2 O2 + H+ + Isocorypalmine <-> 2 H2O2 + Columbamine in the cytosol_0. (S)-Tetrahydrocolumbamine:oxigen oxidoreductase (EC 1.3.3.8), encoded by fig|287.6645.peg.2092.
- 2 O2 + H+ + Tetrahydropalmatine <-> 2 H2O2 + Palmatine in the cytosol_0. tetrahydropalmatine:oxygen oxidoreductase (EC 1.3.3.8), encoded by fig|287.6645.peg.2092.
- 2 O2 + H+ + (S)-Canadine <-> 2 H2O2 + Berberine in the cytosol_0. (S)-Tetrahydroberberine:oxigen oxidoreductase (EC 1.3.3.8), encoded by fig|287.6645.peg.2092.

Subsystem: Isoquinoline alkaloid biosynthesis